guanosine deoxyribonucleotides de novo biosynthesis II in an organism or community that the file does not name
Subsystem of IAI1 (PaulineGHG/aucomana), a genome-scale metabolic model of an organism or community that the file does not name. It holds 4 reactions and 7 genes.

reaction | equation | compartment | EC | gene rule | PMID
GDPREDUCT-RXN: ribonucleoside diphosphate reductase 1 | GDP + a reduced thioredoxin -> dGDP + an oxidized thioredoxin + H2O | cytosol | - | (ECIAI1_2772) or (ECIAI1_2313) or (ECIAI1_2312) or (ECIAI1_2771) or (ECIAI1_2893) | -
DGDPKIN-RXN: multifunctional nucleoside diphosphate kinase and apyrimidinic endonuclease and 3'-phosphodiesterase | dGDP + ATP -> dGTP + ADP | cytosol | - | ECIAI1_2570 | -
RXN0-746: anaerobic ribonucleoside-triphosphate reductase | formate + GTP + H+ -> dGTP + H2O + CO2 | cytosol | - | ECIAI1_4470 | -
RXN0-748: ribonucleoside diphosphate reductase 1 | GDP + a reduced NrdH glutaredoxin-like protein -> dGDP + an oxidized NrdH glutaredoxin-like protein + H2O | cytosol | - | (ECIAI1_2312) or (ECIAI1_2772) or (ECIAI1_2313) or (ECIAI1_2771) or (ECIAI1_2893) | -